One subsystem of iABA974 (AzizBenA/iABA974_SoF1_GEM), a genome-scale metabolic model of an organism or community that the file does not name: 12 reactions and 16 genes.
The model file names no subsystems; reactions are grouped by the subsystem or pathway that their identifiers have in BiGG, VMH, KEGG or MetaCyc, so a group may be only a fragment of its pathway.

1. L-arginine transport via ABC system, EC 3.6.3.21
   L-Arginine [extracellular space] + ATP [cytosol] + H2O [cytosol] => ADP [cytosol] + L-Arginine [cytosol] + H+ [cytosol] + Phosphate [cytosol]
   Genes: AAFOLC_05565 or AAFOLC_08160 or AAFOLC_08165 or AAFOLC_11340

2. L-asparagine transport via ABC system
   L-Asparagine [extracellular space] + ATP [cytosol] + H2O [cytosol] => ADP [cytosol] + L-Asparagine [cytosol] + H+ [cytosol] + Phosphate [cytosol]
   Genes: AAFOLC_05565 or AAFOLC_08165 or AAFOLC_11340

3. Glycine transport via ABC system
   ATP [cytosol] + Glycine [extracellular space] + H2O [cytosol] => ADP [cytosol] + Glycine [cytosol] + H+ [cytosol] + Phosphate [cytosol]
   Genes: AAFOLC_05565 or AAFOLC_08165 or AAFOLC_11340

4. L-lysine transport via ABC system, EC 3.6.3.21
   ATP [cytosol] + H2O [cytosol] + L-Lysine [extracellular space] => ADP [cytosol] + H+ [cytosol] + L-Lysine [cytosol] + Phosphate [cytosol]
   Genes: AAFOLC_05565 or AAFOLC_08165 or AAFOLC_11340

5. NAabc
   ATP [cytosol] + H2O [cytosol] + Sodium [extracellular space] => ADP [cytosol] + H+ [cytosol] + Sodium [cytosol] + Phosphate [cytosol]
   Genes: AAFOLC_16685 or AAFOLC_20755

6. NO3abc
   ATP [cytosol] + H2O [cytosol] + Nitrate [extracellular space] => ADP [cytosol] + H+ [cytosol] + Nitrate [cytosol] + Phosphate [cytosol]
   Genes: AAFOLC_01820 or AAFOLC_10020 or (AAFOLC_07305 and AAFOLC_10025)

7. PHEabc
   ATP [cytosol] + H2O [cytosol] + L-Phenylalanine [extracellular space] => ADP [cytosol] + H+ [cytosol] + L-Phenylalanine [cytosol] + Phosphate [cytosol]
   Genes: AAFOLC_05565 or AAFOLC_08165 or AAFOLC_11340

8. Raffinose transport via ABC system (import)
   ATP [cytosol] + H2O [cytosol] + Raffinose [extracellular space] => ADP [cytosol] + H+ [cytosol] + Phosphate [cytosol] + Raffinose [cytosol]
   Genes: AAFOLC_20365

9. L-serine transport via ABC system
   ATP [cytosol] + H2O [cytosol] + L-Serine [extracellular space] => ADP [cytosol] + H+ [cytosol] + Phosphate [cytosol] + L-Serine [cytosol]
   Genes: AAFOLC_05565 or AAFOLC_08165 or AAFOLC_11340

10. L-threonine transport via ABC system
   ATP [cytosol] + H2O [cytosol] + L-Threonine [extracellular space] => ADP [cytosol] + H+ [cytosol] + Phosphate [cytosol] + L-Threonine [cytosol]
   Genes: AAFOLC_05565 or AAFOLC_08165 or AAFOLC_11340 or (AAFOLC_11125 and AAFOLC_11135 and AAFOLC_11140 and AAFOLC_13235 and AAFOLC_22255)

11. TRPabc
   ATP [cytosol] + H2O [cytosol] + L-Tryptophan [extracellular space] => ADP [cytosol] + H+ [cytosol] + Phosphate [cytosol] + L-Tryptophan [cytosol]
   Genes: AAFOLC_05565 or AAFOLC_08165 or AAFOLC_11340

12. TYRabc
   ATP [cytosol] + H2O [cytosol] + L-Tyrosine [extracellular space] => ADP [cytosol] + H+ [cytosol] + Phosphate [cytosol] + L-Tyrosine [cytosol]
   Genes: AAFOLC_05565 or AAFOLC_08165 or AAFOLC_11340

Subsystem: ATP-driven transport